# De Novo Triacylglycerol Biosynthesis TG(15:0/18:0/18:1(11Z)) (SMP0017008, PW017883)

Organism: Homo sapiens
Category: Metabolic

## Summary
A triglyceride (TG, triacylglycerol, TAG, or triacylglyceride) is an ester derived from glycerol and three fatty acids. Triglycerides are the main constituents of body fat in humans and other animals, as well as vegetable fat. They are also present in the blood to enable the bidirectional transference of adipose fat and blood glucose from the liver, and are a major component of human skin oils. (Wikipedia) De novo biosynthesis of triglycerides is also known as the phosphatidic acid pathway, and it is mainly associated with the liver and adipose tissue. All membrane-localized enzymes are coloured dark green in the image. First, dihydroxyacetone phosphate (or glycerone phosphate) from glycolysis is used by the cytosolic enzyme glycerol-3-phosphate dehydrogenase [NAD(+)] to synthesize sn-glycerol 3-phosphate. Second, the mitochondrial outer membrane enzyme glycerol-3-phosphate acyltransferase esterifies an acyl-group to the sn-1 position of sn-glycerol 3-phosphate to form 1-acyl-sn-glycerol 3-phosphate (lysophosphatidic acid or LPA). The next three steps are localized to the endoplasmic reticulum membrane. The enzyme 1-acyl-sn-glycerol-3-phosphate acyltransferase converts LPA into phosphatidic acid (1,2-diacyl-sn-glycerol 3-phosphate) by esterifying an acyl-group to the sn-2 position of the glycerol backbone. Next, magnesium-dependent phosphatidate phosphatase catalyzes the conversion of phosphatidic acid into diacylglycerol. Last, the enzyme diacylglycerol O-acyltransferase synthesizes triacylglycerol from diacylglycerol and a fatty acyl-CoA.

## Proteins
Glycerol-3-phosphate acyltransferase 1, mitochondrial (GPAM, Q9HCL2); Glycerol-3-phosphate dehydrogenase [NAD(+)], cytoplasmic (GPD1, P21695); 1-acyl-sn-glycerol-3-phosphate acyltransferase alpha (AGPAT1, Q99943); Diacylglycerol O-acyltransferase 1 (DGAT1, O75907); Phosphatidate phosphatase LPIN1 (LPIN1, Q14693)

## Metabolites
Coenzyme A; DG(15:0/18:0/0:0); Dihydroxyacetone phosphate; Glycerol 3-phosphate; Hydrogen Ion; LPA(15:0/0:0); NAD; NADH; PA(15:0/18:0); Pentadecanoyl-CoA; Phosphate; Stearoyl-CoA; TG(15:0/18:0/18:1(11Z)); Water; cis-Vaccenoyl-CoA

## Reactions and transport
1. NADH + Dihydroxyacetone phosphate + Hydrogen Ion => NAD + Glycerol 3-phosphate; catalyst: Glycerol-3-phosphate dehydrogenase [NAD(+)], cytoplasmic (GPD1)
2. Pentadecanoyl-CoA + Glycerol 3-phosphate => Coenzyme A + LPA(15:0/0:0); catalyst: Glycerol-3-phosphate acyltransferase 1, mitochondrial (GPAM)
3. Stearoyl-CoA + LPA(15:0/0:0) => Coenzyme A + PA(15:0/18:0); catalyst: 1-acyl-sn-glycerol-3-phosphate acyltransferase alpha (AGPAT1)
4. PA(15:0/18:0) + Water => DG(15:0/18:0/0:0) + Phosphate; catalyst: Phosphatidate phosphatase LPIN1 (LPIN1)
5. DG(15:0/18:0/0:0) + cis-Vaccenoyl-CoA => Coenzyme A + TG(15:0/18:0/18:1(11Z)); catalyst: Diacylglycerol O-acyltransferase 1 (DGAT1)

## Linked pathways
Glycolysis via Dihydroxyacetone phosphate

## References
PMID 18238778, PMID 21873652, PMID 16214399, PMID 8944226, PMID 24549054, PMID 7772607, PMID 14702039, PMID 17974005